A KEGG organism pathway
Organism: Mycobacterium intracellulare ATCC 13950 (Prokaryotes > Bacteria > Actinomycetota > Mycobacterium)
Projected from a reference pathway through KEGG orthologs, so not all of it need apply to this organism.

Reaction sequence 1
1) Sulfate <=> Adenylyl sulfate. ATP + Sulfate <=> Diphosphate + Adenylyl sulfate (R00529, EC 2.7.7.4). Catalysed by bifunctional enzyme CysN/CysC: OCU_15800; sulfate adenylyltransferase subunit 2: OCU_15790; sulfate adenylyltransferase: OCU_12290.
2) Adenylyl sulfate => 3'-Phosphoadenylyl sulfate. ATP + Adenylyl sulfate <=> ADP + 3'-Phosphoadenylyl sulfate (R00509, EC 2.7.1.25). Catalysed by adenylylsulfate kinase: OCU_12280; bifunctional enzyme CysN/CysC: OCU_15800.
3) 3'-Phosphoadenylyl sulfate => Sulfite. Thioredoxin + 3'-Phosphoadenylyl sulfate <=> Thioredoxin disulfide + Sulfite + Adenosine 3',5'-bisphosphate (R02021, EC 1.8.4.8). Catalysed by phosphoadenosine phosphosulfate reductase: OCU_18650.
4) Sulfite <=> Hydrogen sulfide. Hydrogen sulfide + 3 NADP+ + 3 H2O <=> Sulfite + 3 NADPH + 3 H+ (R00858, EC 1.8.1.2). Catalysed by sulfite reductase (NADPH) flavoprotein alpha-component: OCU_19950, OCU_20490. Alternatively: Hydrogen sulfide + 6 Oxidized ferredoxin + 3 H2O <=> Sulfite + 6 Reduced ferredoxin + 6 H+ (R00859, EC 1.8.7.1). Catalysed by sulfite reductase (ferredoxin): OCU_21500, OCU_18660.

Reaction sequence 2
1) L-Serine => O-Acetyl-L-serine. L-Serine + Acetyl-CoA <=> O-Acetyl-L-serine + CoA (R00586, EC 2.3.1.30). Catalysed by serine O-acetyltransferase: OCU_20430.
2) O-Acetyl-L-serine + Hydrogen sulfide => L-Cysteine. O-Acetyl-L-serine + Hydrogen sulfide <=> L-Cysteine + Acetate (R00897, EC 2.5.1.47). Catalysed by cysteine synthase: OCU_03950, OCU_20440.

Further reactions
3'-Phosphoadenylyl sulfate => Adenylyl sulfate. 3'-Phosphoadenylyl sulfate + H2O <=> Adenylyl sulfate + Orthophosphate (R00508, EC 3.1.3.7). Catalysed by 3'(2'), 5'-bisphosphate nucleotidase: OCU_21100, OCU_23510; bifunctional oligoribonuclease and PAP phosphatase NrnA: OCU_35250.
O-Succinyl-L-homoserine + Hydrogen sulfide => Succinate + L-Homocysteine. O-Succinyl-L-homoserine + Hydrogen sulfide <=> L-Homocysteine + Succinate (R01288, EC 2.5.1.48, 2.5.1.-). Catalysed by cystathionine gamma-synthase: OCU_11070; O-succinylhomoserine sulfhydrylase: OCU_46570.
Methanethiol => Dimethyl sulfide. S-Adenosyl-L-methionine + Methanethiol <=> S-Adenosyl-L-homocysteine + Dimethyl sulfide (R11546, EC 2.1.1.334). Catalysed by methanethiol S-methyltransferase: OCU_40500.
Thiosulfate => Sulfite. Thiosulfate + Cyanide ion <=> Sulfite + Thiocyanate (R01931, EC 2.8.1.1). Catalysed by thiosulfate/3-mercaptopyruvate sulfurtransferase: OCU_41110, OCU_06660, OCU_21380.
L-Homoserine => O-Succinyl-L-homoserine. Succinyl-CoA + L-Homoserine <=> CoA + O-Succinyl-L-homoserine (R01777, EC 2.3.1.46). Catalysed by homoserine O-acetyltransferase/O-succinyltransferase: OCU_41730.
Alkanesulfonate => Sulfite. Alkanesulfonate + Reduced FMN + Oxygen <=> Aldehyde + FMN + Sulfite + H2O (R07210, EC 1.14.14.5). Catalysed by alkanesulfonate monooxygenase: OCU_32530, OCU_44920.
Methanesulfonic acid => Sulfite. Methanesulfonic acid + Reduced FMN + Oxygen <=> FMN + Sulfite + H2O + Formaldehyde (R10206, EC 1.14.14.34, 1.14.14.5). Catalysed by alkanesulfonate monooxygenase: OCU_32530, OCU_44920.

Other genes on the map
OCU_18610: subI [K23163]
OCU_18620: sulfate ABC transporter, permease protein CysT [K02046]
OCU_18630: cysW [K02047]
OCU_18640: sulfate/thiosulfate import ATP-binding protein CysA [K02045; EC 7.3.2.3]
OCU_48310: sulfonate binding protein [K15553]
OCU_25260: ABC transporter, substrate-binding protein [K15553]
OCU_32370: ABC transporter substrate-binding protein [K15553]
OCU_24160: putative aliphatic sulfonates transport permease protein SsuC [K15554]
OCU_25240: putative ABC transporter transmembrane subunit [K15554]
OCU_32360: ABC transporter permease protein [K15554]
OCU_24170: putative aliphatic sulfonates transport ATP-binding protein SsuB [K15555; EC 7.6.2.14]
OCU_32350: ABC transporter ATP-binding protein [K15555; EC 7.6.2.14]
OCU_25250: ABC transporter related protein [K15555; EC 7.6.2.14]

The pathway described above: Sulfur metabolism - Mycobacterium intracellulare ATCC 13950
KEGG pathway mia00920
Class: Metabolism > Energy metabolism

Modules complete in this genome
Cysteine biosynthesis, serine => cysteine (M00021)
Assimilatory sulfate reduction, sulfate => H2S (M00176)
